Transport, periplasmatic in Escherichia coli TW00353 (part 5 of 5)
Subsystem of AGORA2 Escherichia coli TW00353, a genome-scale metabolic model of Escherichia coli TW00353, version 2.01. It holds 1140 reactions.

924. Glucuronate transport in via proton symport SKF 104557 Carbamyl Glucuronide, periplasmatic
   H+ [periplasm] + SKF 104557 Carbamyl Glucuronide [periplasm] -> H+ [cytosol] + SKF 104557 Carbamyl Glucuronide [cytosol]

925. beta-glucuronidase reaction product export SKF 104557  (N-Despropyl Ropinirole), periplasmatic
   SKF 104557 (N-Despropyl Ropinirole) [cytosol] -> SKF 104557 (N-Despropyl Ropinirole) [periplasm]

926. SKF 104557  (N-Despropyl Ropinirole) diffusion extracellular to periplasm
   SKF 104557 (N-Despropyl Ropinirole) [extracellular space] <-> SKF 104557 (N-Despropyl Ropinirole) [periplasm]

927. SKF 96990 Glucuronide diffusion extracellular to periplasm
   SKF 96990 Glucuronide [extracellular space] <-> SKF 96990 Glucuronide [periplasm]

928. Glucuronate transport in via proton symport SKF 96990 Glucuronide, periplasmatic
   H+ [periplasm] + SKF 96990 Glucuronide [periplasm] -> H+ [cytosol] + SKF 96990 Glucuronide [cytosol]

929. beta-glucuronidase reaction product export SKF 96990, periplasmatic
   SKF 96990 [cytosol] -> SKF 96990 [periplasm]

930. SKF 96990 diffusion extracellular to periplasm
   SKF 96990 [extracellular space] <-> SKF 96990 [periplasm]

931. SKF 89124 Glucuronide diffusion extracellular to periplasm
   SKF 89124 Glucuronide [extracellular space] <-> SKF 89124 Glucuronide [periplasm]

932. Glucuronate transport in via proton symport SKF 89124 Glucuronide, periplasmatic
   H+ [periplasm] + SKF 89124 Glucuronide [periplasm] -> H+ [cytosol] + SKF 89124 Glucuronide [cytosol]

933. beta-glucuronidase reaction product export Hydroxy Ropinirole, periplasmatic
   Hydroxy Ropinirole [cytosol] -> Hydroxy Ropinirole [periplasm]

934. Hydroxy Ropinirole diffusion extracellular to periplasm
   Hydroxy Ropinirole [extracellular space] <-> Hydroxy Ropinirole [periplasm]

935. rosuvastatin-glucuronide diffusion extracellular to periplasm
   rosuvastatin-glucuronide [extracellular space] <-> rosuvastatin-glucuronide [periplasm]

936. Glucuronate transport in via proton symport rosuvastatin-glucuronide, periplasmatic
   H+ [periplasm] + rosuvastatin-glucuronide [periplasm] -> H+ [cytosol] + rosuvastatin-glucuronide [cytosol]

937. beta-glucuronidase reaction product export rosuvastatin, periplasmatic
   rosuvastatin [cytosol] -> rosuvastatin [periplasm]

938. rosuvastatin diffusion extracellular to periplasm
   rosuvastatin [extracellular space] <-> rosuvastatin [periplasm]

939. R-6-Hydroxywarfarin Glucuronate diffusion extracellular to periplasm
   R-6-Hydroxywarfarin Glucuronate [extracellular space] <-> R-6-Hydroxywarfarin Glucuronate [periplasm]

940. Glucuronate transport in via proton symport R-6-Hydroxywarfarin Glucuronate, periplasmatic
   R-6-Hydroxywarfarin Glucuronate [periplasm] + H+ [periplasm] -> R-6-Hydroxywarfarin Glucuronate [cytosol] + H+ [cytosol]

941. beta-glucuronidase reaction product export R-6-Hydroxywarfarin, periplasmatic
   R-6-Hydroxywarfarin [cytosol] -> R-6-Hydroxywarfarin [periplasm]

942. R-6-Hydroxywarfarin diffusion extracellular to periplasm
   R-6-Hydroxywarfarin [extracellular space] <-> R-6-Hydroxywarfarin [periplasm]

943. R-7-Hydroxy Warfarin Glucuronate diffusion extracellular to periplasm
   R-7-Hydroxy Warfarin Glucuronate [extracellular space] <-> R-7-Hydroxy Warfarin Glucuronate [periplasm]

944. Glucuronate transport in via proton symport R-7-Hydroxy Warfarin Glucuronate, periplasmatic
   R-7-Hydroxy Warfarin Glucuronate [periplasm] + H+ [periplasm] -> R-7-Hydroxy Warfarin Glucuronate [cytosol] + H+ [cytosol]

945. beta-glucuronidase reaction product export R-7-Hydroxywarfarin, periplasmatic
   R-7-Hydroxywarfarin [cytosol] -> R-7-Hydroxywarfarin [periplasm]

946. R-7-Hydroxywarfarin diffusion extracellular to periplasm
   R-7-Hydroxywarfarin [extracellular space] <-> R-7-Hydroxywarfarin [periplasm]

947. R-8-Hydroxywarfarin Glucuronate diffusion extracellular to periplasm
   R-8-Hydroxywarfarin Glucuronate [extracellular space] <-> R-8-Hydroxywarfarin Glucuronate [periplasm]

948. Glucuronate transport in via proton symport R-8-Hydroxywarfarin Glucuronate, periplasmatic
   R-8-Hydroxywarfarin Glucuronate [periplasm] + H+ [periplasm] -> R-8-Hydroxywarfarin Glucuronate [cytosol] + H+ [cytosol]

949. beta-glucuronidase reaction product export R-8-Hydroxywarfarin, periplasmatic
   R-8-Hydroxywarfarin [cytosol] -> R-8-Hydroxywarfarin [periplasm]

950. R-8-Hydroxywarfarin diffusion extracellular to periplasm
   R-8-Hydroxywarfarin [extracellular space] <-> R-8-Hydroxywarfarin [periplasm]

951. Salicin diffusion extracellular to periplasm
   Salicin [extracellular space] <-> Salicin [periplasm]

952. salicin transport via PEP:Pyr PTS, periplasmatic
   Phosphoenolpyruvate [cytosol] + Salicin [periplasm] -> Pyruvate [cytosol] + Salicin 6-phosphate [cytosol]

953. D-glucitol diffusion extracellular to periplasm
   D-glucitol [extracellular space] <-> D-glucitol [periplasm]

954. D sorbitol transport via PEPPyr PTS, periplasmatic
   Phosphoenolpyruvate [cytosol] + D-glucitol [periplasm] -> Pyruvate [cytosol] + D-Sorbitol 6-phosphate [cytosol]

955. beta-glucuronidase reaction product export Sb-611855 (Intermediate Of M3), periplasmatic
   Sb-611855 (Intermediate Of M3) [cytosol] -> Sb-611855 (Intermediate Of M3) [periplasm]

956. Sb-611855 (Intermediate Of M3) diffusion extracellular to periplasm
   Sb-611855 (Intermediate Of M3) [extracellular space] <-> Sb-611855 (Intermediate Of M3) [periplasm]

957. beta-glucuronidase reaction product export Sb_Y (Intermediate Of M4), periplasmatic
   Sb_Y (Intermediate Of M4) [cytosol] -> Sb_Y (Intermediate Of M4) [periplasm]

958. Sb_Y (Intermediate Of M4) diffusion extracellular to periplasm
   Sb_Y (Intermediate Of M4) [extracellular space] <-> Sb_Y (Intermediate Of M4) [periplasm]

959. SCH 488128 diffusion extracellular to periplasm
   SCH 488128 [extracellular space] <-> SCH 488128 [periplasm]

960. Glucuronate transport in via proton symport SCH 488128, periplasmatic
   H+ [periplasm] + SCH 488128 [periplasm] -> H+ [cytosol] + SCH 488128 [cytosol]

961. SCH 57871 Glucuronide diffusion extracellular to periplasm
   SCH 57871 Glucuronide [extracellular space] <-> SCH 57871 Glucuronide [periplasm]

962. Glucuronate transport in via proton symport SCH 57871 Glucuronide, periplasmatic
   H+ [periplasm] + SCH 57871 Glucuronide [periplasm] -> H+ [cytosol] + SCH 57871 Glucuronide [cytosol]

963. beta-glucuronidase reaction product export SCH 57871, periplasmatic
   SCH 57871 [cytosol] -> SCH 57871 [periplasm]

964. SCH 57871 diffusion extracellular to periplasm
   SCH 57871 [extracellular space] <-> SCH 57871 [periplasm]

965. selenite diffusion extracellular to periplasm
   selenite [extracellular space] <-> selenite [periplasm]

966. selenate diffusion extracellular to periplasm
   selenate [extracellular space] <-> selenate [periplasm]

967. D-serine diffusion extracellular to periplasm
   D-serine [extracellular space] <-> D-serine [periplasm]

968. d_Serine transport via proton symport, periplasmatic
   H+ [periplasm] + D-serine [periplasm] <-> H+ [cytosol] + D-serine [cytosol]

969. L-serine diffusion extracellular to periplasm
   L-serine [extracellular space] <-> L-serine [periplasm]

970. Major Facilitator (Mfs) Tcdb:2.A.18.8.1, periplasmatic
   H+ [periplasm] + L-serine [periplasm] -> H+ [cytosol] + L-serine [cytosol]

971. Major Facilitator (Mfs) Tcdb:2.A.1.44.1, periplasmatic
   L-serine [periplasm] <-> L-serine [cytosol]

972. Nw 1689 Acyl Glucuronide diffusion extracellular to periplasm
   Nw 1689 Acyl Glucuronide [extracellular space] <-> Nw 1689 Acyl Glucuronide [periplasm]

973. Glucuronate transport in via proton symport Nw 1689 Acyl Glucuronide, periplasmatic
   H+ [periplasm] + Nw 1689 Acyl Glucuronide [periplasm] -> H+ [cytosol] + Nw 1689 Acyl Glucuronide [cytosol]

974. beta-glucuronidase reaction product export Nw 1689 (N-Dealkylated Safinamide), periplasmatic
   Nw 1689 (N-Dealkylated Safinamide) [cytosol] -> Nw 1689 (N-Dealkylated Safinamide) [periplasm]

975. Nw 1689 (N-Dealkylated Safinamide) diffusion extracellular to periplasm
   Nw 1689 (N-Dealkylated Safinamide) [extracellular space] <-> Nw 1689 (N-Dealkylated Safinamide) [periplasm]

976. Sulfathiazole Glucuronide diffusion extracellular to periplasm
   Sulfathiazole Glucuronide [extracellular space] <-> Sulfathiazole Glucuronide [periplasm]

977. Glucuronate transport in via proton symport Sulfathiazole Glucuronide, periplasmatic
   H+ [periplasm] + Sulfathiazole Glucuronide [periplasm] -> H+ [cytosol] + Sulfathiazole Glucuronide [cytosol]

978. beta-glucuronidase reaction product export Sulfathiazole, periplasmatic
   Sulfathiazole [cytosol] -> Sulfathiazole [periplasm]

979. Sulfathiazole diffusion extracellular to periplasm
   Sulfathiazole [extracellular space] <-> Sulfathiazole [periplasm]

980. Siroheme diffusion extracellular to periplasm
   Siroheme [extracellular space] <-> Siroheme [periplasm]

981. Siroheme transport via ABC system, periplasmatic
   ATP [cytosol] + H2O [cytosol] + Siroheme [periplasm] -> ADP [cytosol] + H+ [cytosol] + phosphate [cytosol] + Siroheme [cytosol]

982. simvastatin-acyl-glucuronide diffusion extracellular to periplasm
   simvastatin-acyl-glucuronide [extracellular space] <-> simvastatin-acyl-glucuronide [periplasm]

983. Glucuronate transport in via proton symport simvastatin-acyl-glucuronide, periplasmatic
   H+ [periplasm] + simvastatin-acyl-glucuronide [periplasm] -> H+ [cytosol] + simvastatin-acyl-glucuronide [cytosol]

984. 2-Sulfamoylacetylphenol Glucuronide diffusion extracellular to periplasm
   2-Sulfamoylacetylphenol Glucuronide [extracellular space] <-> 2-Sulfamoylacetylphenol Glucuronide [periplasm]

985. Glucuronate transport in via proton symport 2-Sulfamoylacetylphenol Glucuronide, periplasmatic
   H+ [periplasm] + 2-Sulfamoylacetylphenol Glucuronide [periplasm] -> H+ [cytosol] + 2-Sulfamoylacetylphenol Glucuronide [cytosol]

986. beta-glucuronidase reaction product export 2-Sulfamoylacetylphenol, periplasmatic
   2-Sulfamoylacetylphenol [cytosol] -> 2-Sulfamoylacetylphenol [periplasm]

987. 2-Sulfamoylacetylphenol diffusion extracellular to periplasm
   2-Sulfamoylacetylphenol [extracellular space] <-> 2-Sulfamoylacetylphenol [periplasm]

988. beta-glucuronidase reaction product export simvastatin dihydroxy acid form, periplasmatic
   simvastatin dihydroxy acid form [cytosol] -> simvastatin dihydroxy acid form [periplasm]

989. simvastatin dihydroxy acid form diffusion extracellular to periplasm
   simvastatin dihydroxy acid form [extracellular space] <-> simvastatin dihydroxy acid form [periplasm]

990. SN38 glucuronide diffusion extracellular to periplasm
   SN38 glucuronide [extracellular space] <-> SN38 glucuronide [periplasm]

991. Glucuronate transport in via proton symport SN38 glucuronide, periplasmatic
   H+ [periplasm] + SN38 glucuronide [periplasm] -> H+ [cytosol] + SN38 glucuronide [cytosol]

992. beta-glucuronidase reaction product export SN-38 (active metabolite of irinotecan), periplasmatic
   SN-38 [cytosol] -> SN-38 [periplasm]

993. SN-38 diffusion extracellular to periplasm
   SN-38 [extracellular space] <-> SN-38 [periplasm]

994. sulfate diffusion extracellular to periplasm
   sulfate [extracellular space] <-> sulfate [periplasm]

995. sulfate transport in via proton symport, periplasmatic
   H+ [periplasm] + sulfate [periplasm] <-> H+ [cytosol] + sulfate [cytosol]

996. sulfate transport via ABC system, periplasmatic, EC 3.6.3.25
   ATP [cytosol] + H2O [cytosol] + sulfate [periplasm] -> ADP [cytosol] + H+ [cytosol] + phosphate [cytosol] + sulfate [cytosol]

997. Spermidine diffusion extracellular to periplasm
   Spermidine [extracellular space] <-> Spermidine [periplasm]

998. spermidine transport via ABC system, periplasmatic, EC 3.6.3.31
   ATP [cytosol] + H2O [cytosol] + Spermidine [periplasm] -> ADP [cytosol] + H+ [cytosol] + phosphate [cytosol] + Spermidine [cytosol]

999. Sulfinpyrazone Glucuronide diffusion extracellular to periplasm
   Sulfinpyrazone Glucuronide [extracellular space] <-> Sulfinpyrazone Glucuronide [periplasm]

1000. Glucuronate transport in via proton symport Sulfinpyrazone Glucuronide, periplasmatic
   H+ [periplasm] + Sulfinpyrazone Glucuronide [periplasm] -> H+ [cytosol] + Sulfinpyrazone Glucuronide [cytosol]

1001. Sulfinpyrazone Sulfone Glucuronide diffusion extracellular to periplasm
   Sulfinpyrazone Sulfone Glucuronide [extracellular space] <-> Sulfinpyrazone Sulfone Glucuronide [periplasm]

1002. Glucuronate transport in via proton symport Sulfinpyrazone Sulfone Glucuronide, periplasmatic
   H+ [periplasm] + Sulfinpyrazone Sulfone Glucuronide [periplasm] -> H+ [cytosol] + Sulfinpyrazone Sulfone Glucuronide [cytosol]

1003. beta-glucuronidase reaction product export Sulfinpyrazone Sulfone, periplasmatic
   Sulfinpyrazone Sulfone [cytosol] -> Sulfinpyrazone Sulfone [periplasm]

1004. Sulfinpyrazone Sulfone diffusion extracellular to periplasm
   Sulfinpyrazone Sulfone [extracellular space] <-> Sulfinpyrazone Sulfone [periplasm]

1005. beta-glucuronidase reaction product export Sulfinpyrazone, periplasmatic
   Sulfinpyrazone [cytosol] -> Sulfinpyrazone [periplasm]

1006. Sulfinpyrazone diffusion extracellular to periplasm
   Sulfinpyrazone [extracellular space] <-> Sulfinpyrazone [periplasm]

1007. Sitagliptin M3 (Ether Glucuronide Conjugate Of A Hydroxylated Derivative) diffusion extracellular to periplasm
   Sitagliptin M3 (Ether Glucuronide Conjugate Of A Hydroxylated Derivative) [extracellular space] <-> Sitagliptin M3 (Ether Glucuronide Conjugate Of A Hydroxylated Derivative) [periplasm]

1008. Glucuronate transport in via proton symport Sitagliptin M3 (Ether Glucuronide Conjugate Of A Hydroxylated Derivative), periplasm... <Preview truncated at 128 characters>
   H+ [periplasm] + Sitagliptin M3 (Ether Glucuronide Conjugate Of A Hydroxylated Derivative) [periplasm] -> H+ [cytosol] + Sitagliptin M3 (Ether Glucuronide Conjugate Of A Hydroxylated Derivative) [cytosol]

1009. Sitagliptin M4 (N-Carbomyl Glucuronide Conjugate) diffusion extracellular to periplasm
   Sitagliptin M4 (N-Carbomyl Glucuronide Conjugate) [extracellular space] <-> Sitagliptin M4 (N-Carbomyl Glucuronide Conjugate) [periplasm]

1010. Glucuronate transport in via proton symport Sitagliptin M4 (N-Carbomyl Glucuronide Conjugate), periplasmatic
   H+ [periplasm] + Sitagliptin M4 (N-Carbomyl Glucuronide Conjugate) [periplasm] -> H+ [cytosol] + Sitagliptin M4 (N-Carbomyl Glucuronide Conjugate) [cytosol]

1011. beta-glucuronidase reaction product export Sitagliptin, periplasmatic
   Sitagliptin [cytosol] -> Sitagliptin [periplasm]

1012. Sitagliptin diffusion extracellular to periplasm
   Sitagliptin [extracellular space] <-> Sitagliptin [periplasm]

1013. Sucrose diffusion extracellular to periplasm
   Sucrose [extracellular space] <-> Sucrose [periplasm]

1014. sucrose transport via PEP:Pyr PTS, periplasmatic
   Phosphoenolpyruvate [cytosol] + Sucrose [periplasm] -> Pyruvate [cytosol] + Sucrose 6-phosphate [cytosol]

1015. sulfoacetate diffusion extracellular to periplasm
   sulfoacetate [extracellular space] <-> sulfoacetate [periplasm]

1016. sulfoacetate transport via ABC system, periplasmatic
   ATP [cytosol] + H2O [cytosol] + sulfoacetate [periplasm] -> ADP [cytosol] + H+ [cytosol] + phosphate [cytosol] + sulfoacetate [cytosol]

1017. S-4-Hydroxywarfarin Glucuronate diffusion extracellular to periplasm
   S-4-Hydroxywarfarin Glucuronate [extracellular space] <-> S-4-Hydroxywarfarin Glucuronate [periplasm]

1018. Glucuronate transport in via proton symport S-4-Hydroxywarfarin Glucuronate, periplasmatic
   S-4-Hydroxywarfarin Glucuronate [periplasm] + H+ [periplasm] -> S-4-Hydroxywarfarin Glucuronate [cytosol] + H+ [cytosol]

1019. beta-glucuronidase reaction product export S-4-Hydroxywarfarin, periplasmatic
   S-4-Hydroxywarfarin [cytosol] -> S-4-Hydroxywarfarin [periplasm]

1020. S-4-Hydroxywarfarin diffusion extracellular to periplasm
   S-4-Hydroxywarfarin [extracellular space] <-> S-4-Hydroxywarfarin [periplasm]

1021. S-6-Hydroxywarfarin Glucuronate diffusion extracellular to periplasm
   S-6-Hydroxywarfarin Glucuronate [extracellular space] <-> S-6-Hydroxywarfarin Glucuronate [periplasm]

1022. Glucuronate transport in via proton symport S-6-Hydroxywarfarin Glucuronate, periplasmatic
   S-6-Hydroxywarfarin Glucuronate [periplasm] + H+ [periplasm] -> S-6-Hydroxywarfarin Glucuronate [cytosol] + H+ [cytosol]

1023. beta-glucuronidase reaction product export S-6-Hydroxywarfarin, periplasmatic
   S-6-Hydroxywarfarin [cytosol] -> S-6-Hydroxywarfarin [periplasm]

1024. S-6-Hydroxywarfarin diffusion extracellular to periplasm
   S-6-Hydroxywarfarin [extracellular space] <-> S-6-Hydroxywarfarin [periplasm]

1025. D-Tagaturonate diffusion extracellular to periplasm
   D-Tagaturonate [extracellular space] <-> D-Tagaturonate [periplasm]

1026. D-Tagaturonate transport via ABC system, periplasmatic
   ATP [cytosol] + H2O [cytosol] + D-Tagaturonate [periplasm] -> ADP [cytosol] + H+ [cytosol] + phosphate [cytosol] + D-Tagaturonate [cytosol]

1027. N-(2-Methyl-3-Chlorophenyl)-Anthranilic Acid diffusion extracellular to periplasm
   N-(2-Methyl-3-Chlorophenyl)-Anthranilic Acid [extracellular space] <-> N-(2-Methyl-3-Chlorophenyl)-Anthranilic Acid [periplasm]

1028. Glucuronate transport in via proton symport N-(2-Methyl-3-Chlorophenyl)-Anthranilic Acid, periplasmatic
   H+ [periplasm] + N-(2-Methyl-3-Chlorophenyl)-Anthranilic Acid [periplasm] -> H+ [cytosol] + N-(2-Methyl-3-Chlorophenyl)-Anthranilic Acid [cytosol]

1029. Taurine diffusion extracellular to periplasm
   Taurine [extracellular space] <-> Taurine [periplasm]

1030. taurine transport via ABC system, periplasmatic, EC 3.6.3.36
   ATP [cytosol] + H2O [cytosol] + Taurine [periplasm] -> ADP [cytosol] + H+ [cytosol] + phosphate [cytosol] + Taurine [cytosol]

1031. Troglitazone Glucuronide diffusion extracellular to periplasm
   Troglitazone Glucuronide [extracellular space] <-> Troglitazone Glucuronide [periplasm]

1032. Glucuronate transport in via proton symport Troglitazone Glucuronide, periplasmatic
   H+ [periplasm] + Troglitazone Glucuronide [periplasm] -> H+ [cytosol] + Troglitazone Glucuronide [cytosol]

1033. beta-glucuronidase reaction product export Troglitazone, periplasmatic
   Troglitazone [cytosol] -> Troglitazone [periplasm]

1034. Troglitazone diffusion extracellular to periplasm
   Troglitazone [extracellular space] <-> Troglitazone [periplasm]

1035. Tetrahydrofolate secretion, periplasmatic
   5,6,7,8-Tetrahydrofolate [cytosol] -> 5,6,7,8-Tetrahydrofolate [periplasm]

1036. 5,6,7,8-Tetrahydrofolate diffusion extracellular to periplasm
   5,6,7,8-Tetrahydrofolate [extracellular space] <-> 5,6,7,8-Tetrahydrofolate [periplasm]

1037. Thiamin diffusion extracellular to periplasm
   Thiamin [extracellular space] <-> Thiamin [periplasm]

1038. thiamine transport via ABC system, periplasmatic
   ATP [cytosol] + H2O [cytosol] + Thiamin [periplasm] -> ADP [cytosol] + H+ [cytosol] + phosphate [cytosol] + Thiamin [cytosol]

1039. Thiamine export via diffusion, periplasmatic
   Thiamin [cytosol] -> Thiamin [periplasm]

1040. L-threonine diffusion extracellular to periplasm
   L-threonine [extracellular space] <-> L-threonine [periplasm]

1041. L-threonine reversible transport via proton symport, periplasmatic
   H+ [periplasm] + L-threonine [periplasm] <-> H+ [cytosol] + L-threonine [cytosol]

1042. beta-glucuronidase reaction product export thiomethyl-sulphoxide-conjugate-acetaminophen, periplasmatic
   thiomethyl-sulphoxide-conjugate-acetaminophen [cytosol] -> thiomethyl-sulphoxide-conjugate-acetaminophen [periplasm]

1043. thiomethyl-sulphoxide-conjugate-acetaminophen diffusion extracellular to periplasm
   thiomethyl-sulphoxide-conjugate-acetaminophen [extracellular space] <-> thiomethyl-sulphoxide-conjugate-acetaminophen [periplasm]

1044. Thymidine diffusion extracellular to periplasm
   Thymidine [extracellular space] <-> Thymidine [periplasm]

1045. Thymidine Transport in via Proton Symport Reversible, periplasmatic
   H+ [periplasm] + Thymidine [periplasm] <-> H+ [cytosol] + Thymidine [cytosol]

1046. Thymidine Transport in via Sodium Symport, periplasmatic
   Sodium [periplasm] + Thymidine [periplasm] -> Sodium [cytosol] + Thymidine [cytosol]

1047. beta-glucuronidase reaction product export Tolfenamic Acid 1A, periplasmatic
   Tolfenamic Acid 1A [cytosol] -> Tolfenamic Acid 1A [periplasm]

1048. Tolfenamic Acid 1A diffusion extracellular to periplasm
   Tolfenamic Acid 1A [extracellular space] <-> Tolfenamic Acid 1A [periplasm]

1049. beta-glucuronidase reaction product export Tolfenamic Acid 1B, periplasmatic
   Tolfenamic Acid 1B [cytosol] -> Tolfenamic Acid 1B [periplasm]

1050. Tolfenamic Acid 1B diffusion extracellular to periplasm
   Tolfenamic Acid 1B [extracellular space] <-> Tolfenamic Acid 1B [periplasm]

1051. beta-glucuronidase reaction product export Tolfenamic Acid 1X, periplasmatic
   Tolfenamic Acid 1X [cytosol] -> Tolfenamic Acid 1X [periplasm]

1052. Tolfenamic Acid 1X diffusion extracellular to periplasm
   Tolfenamic Acid 1X [extracellular space] <-> Tolfenamic Acid 1X [periplasm]

1053. beta-glucuronidase reaction product export Tolfenamic Acid 2A, periplasmatic
   Tolfenamic Acid 2A [cytosol] -> Tolfenamic Acid 2A [periplasm]

1054. Tolfenamic Acid 2A diffusion extracellular to periplasm
   Tolfenamic Acid 2A [extracellular space] <-> Tolfenamic Acid 2A [periplasm]

1055. beta-glucuronidase reaction product export Tolfenamic Acid 2, periplasmatic
   Tolfenamic Acid 2 [cytosol] -> Tolfenamic Acid 2 [periplasm]

1056. Tolfenamic Acid 2 diffusion extracellular to periplasm
   Tolfenamic Acid 2 [extracellular space] <-> Tolfenamic Acid 2 [periplasm]

1057. beta-glucuronidase reaction product export Tolfenamic Acid 3, periplasmatic
   Tolfenamic Acid 3 [cytosol] -> Tolfenamic Acid 3 [periplasm]

1058. Tolfenamic Acid 3 diffusion extracellular to periplasm
   Tolfenamic Acid 3 [extracellular space] <-> Tolfenamic Acid 3 [periplasm]

1059. beta-glucuronidase reaction product export Tolfenamic Acid 4, periplasmatic
   Tolfenamic Acid 4 [cytosol] -> Tolfenamic Acid 4 [periplasm]

1060. Tolfenamic Acid 4 diffusion extracellular to periplasm
   Tolfenamic Acid 4 [extracellular space] <-> Tolfenamic Acid 4 [periplasm]

1061. N-(2-Hydroxymethyl-3-Chlorophenyl)-Anthranilic Acid  diffusion extracellular to periplasm
   N-(2-Hydroxymethyl-3-Chlorophenyl)-Anthranilic Acid [extracellular space] <-> N-(2-Hydroxymethyl-3-Chlorophenyl)-Anthranilic Acid [periplasm]

1062. Glucuronate transport in via proton symport N-(2-Hydroxymethyl-3-Chlorophenyl)-Anthranilic Acid, periplasmatic
   H+ [periplasm] + N-(2-Hydroxymethyl-3-Chlorophenyl)-Anthranilic Acid [periplasm] -> H+ [cytosol] + N-(2-Hydroxymethyl-3-Chlorophenyl)-Anthranilic Acid [cytosol]

1063. N-(2-Hydroxymethyl-3-Chloro-4-Hydroxyphenyl)-Anthranilic Acid  diffusion extracellular to periplasm
   N-(2-Hydroxymethyl-3-Chloro-4-Hydroxyphenyl)-Anthranilic Acid [extracellular space] <-> N-(2-Hydroxymethyl-3-Chloro-4-Hydroxyphenyl)-Anthranilic Acid [periplasm]

1064. Glucuronate transport in via proton symport N-(2-Hydroxymethyl-3-Chloro-4-Hydroxyphenyl)-Anthranilic Acid, periplasmatic
   H+ [periplasm] + N-(2-Hydroxymethyl-3-Chloro-4-Hydroxyphenyl)-Anthranilic Acid [periplasm] -> H+ [cytosol] + N-(2-Hydroxymethyl-3-Chloro-4-Hydroxyphenyl)-Anthranilic Acid [cytosol]

1065. N-(2-Formyl-3-Chlorophenyl) Anthranilic Acid  diffusion extracellular to periplasm
   N-(2-Formyl-3-Chlorophenyl) Anthranilic Acid [extracellular space] <-> N-(2-Formyl-3-Chlorophenyl) Anthranilic Acid [periplasm]

1066. Glucuronate transport in via proton symport N-(2-Formyl-3-Chlorophenyl) Anthranilic Acid, periplasmatic
   H+ [periplasm] + N-(2-Formyl-3-Chlorophenyl) Anthranilic Acid [periplasm] -> H+ [cytosol] + N-(2-Formyl-3-Chlorophenyl) Anthranilic Acid [cytosol]

1067. Tolfenamic Acid M4A diffusion extracellular to periplasm
   Tolfenamic Acid M4A [extracellular space] <-> Tolfenamic Acid M4A [periplasm]

1068. Glucuronate transport in via proton symport Tolfenamic Acid M4A, periplasmatic
   H+ [periplasm] + Tolfenamic Acid M4A [periplasm] -> H+ [cytosol] + Tolfenamic Acid M4A [cytosol]

1069. N-(2-Methyl-3- Chloro-4-Hydroxyphenyl)-Anthranilic Acid  diffusion extracellular to periplasm
   N-(2-Methyl-3- Chloro-4-Hydroxyphenyl)-Anthranilic Acid [extracellular space] <-> N-(2-Methyl-3- Chloro-4-Hydroxyphenyl)-Anthranilic Acid [periplasm]

1070. Glucuronate transport in via proton symport N-(2-Methyl-3- Chloro-4-Hydroxyphenyl)-Anthranilic Acid, periplasmatic
   H+ [periplasm] + N-(2-Methyl-3- Chloro-4-Hydroxyphenyl)-Anthranilic Acid [periplasm] -> H+ [cytosol] + N-(2-Methyl-3- Chloro-4-Hydroxyphenyl)-Anthranilic Acid [cytosol]

1071. Tolfenamic Acid M5A diffusion extracellular to periplasm
   Tolfenamic Acid M5A [extracellular space] <-> Tolfenamic Acid M5A [periplasm]

1072. Glucuronate transport in via proton symport Tolfenamic Acid M5A, periplasmatic
   H+ [periplasm] + Tolfenamic Acid M5A [periplasm] -> H+ [cytosol] + Tolfenamic Acid M5A [cytosol]

1073. Tolfenamic Acid M5B diffusion extracellular to periplasm
   Tolfenamic Acid M5B [extracellular space] <-> Tolfenamic Acid M5B [periplasm]

1074. Glucuronate transport in via proton symport Tolfenamic Acid M5B, periplasmatic
   H+ [periplasm] + Tolfenamic Acid M5B [periplasm] -> H+ [cytosol] + Tolfenamic Acid M5B [cytosol]

1075. N-(2-Methyl-3-Chloro-5-Hydroxyphenyl)-Anthranilic Acid  diffusion extracellular to periplasm
   N-(2-Methyl-3-Chloro-5-Hydroxyphenyl)-Anthranilic Acid [extracellular space] <-> N-(2-Methyl-3-Chloro-5-Hydroxyphenyl)-Anthranilic Acid [periplasm]

1076. Glucuronate transport in via proton symport N-(2-Methyl-3-Chloro-5-Hydroxyphenyl)-Anthranilic Acid, periplasmatic
   H+ [periplasm] + N-(2-Methyl-3-Chloro-5-Hydroxyphenyl)-Anthranilic Acid [periplasm] -> H+ [cytosol] + N-(2-Methyl-3-Chloro-5-Hydroxyphenyl)-Anthranilic Acid [cytosol]

1077. beta-glucuronidase reaction product export N-(2-Methyl-3-Chloro-5-Hydroxyphenyl)-Anthranilic Acid, periplasmatic
   N-(2-Methyl-3-Chloro-5-Hydroxyphenyl)-Anthranilic Acid [cytosol] -> N-(2-Methyl-3-Chloro-5-Hydroxyphenyl)-Anthranilic Acid [periplasm]

1078. N-(2-Carboxy-3-Chlorophenyl)-Anthranilic Acid  diffusion extracellular to periplasm
   N-(2-Carboxy-3-Chlorophenyl)-Anthranilic Acid [extracellular space] <-> N-(2-Carboxy-3-Chlorophenyl)-Anthranilic Acid [periplasm]

1079. Glucuronate transport in via proton symport N-(2-Carboxy-3-Chlorophenyl)-Anthranilic Acid, periplasmatic
   H+ [periplasm] + N-(2-Carboxy-3-Chlorophenyl)-Anthranilic Acid [periplasm] -> H+ [cytosol] + N-(2-Carboxy-3-Chlorophenyl)-Anthranilic Acid [cytosol]

1080. N-(2-Methyl-3-Chloro-4-Metoxyphenyl)-Anthranilic Acid  diffusion extracellular to periplasm
   N-(2-Methyl-3-Chloro-4-Metoxyphenyl)-Anthranilic Acid [extracellular space] <-> N-(2-Methyl-3-Chloro-4-Metoxyphenyl)-Anthranilic Acid [periplasm]

1081. Glucuronate transport in via proton symport N-(2-Methyl-3-Chloro-4-Metoxyphenyl)-Anthranilic Acid, periplasmatic
   H+ [periplasm] + N-(2-Methyl-3-Chloro-4-Metoxyphenyl)-Anthranilic Acid [periplasm] -> H+ [cytosol] + N-(2-Methyl-3-Chloro-4-Metoxyphenyl)-Anthranilic Acid [cytosol]

1082. beta-glucuronidase reaction product export Tolfenamic Acid, periplasmatic
   Tolfenamic Acid [cytosol] -> Tolfenamic Acid [periplasm]

1083. Tolfenamic Acid diffusion extracellular to periplasm
   Tolfenamic Acid [extracellular space] <-> Tolfenamic Acid [periplasm]

1084. Telmisartan Glucuronide diffusion extracellular to periplasm
   Telmisartan Glucuronide [extracellular space] <-> Telmisartan Glucuronide [periplasm]

1085. Glucuronate transport in via proton symport Telmisartan Glucuronide, periplasmatic
   H+ [periplasm] + Telmisartan Glucuronide [periplasm] -> H+ [cytosol] + Telmisartan Glucuronide [cytosol]

1086. beta-glucuronidase reaction product export Telmisartan, periplasmatic
   Telmisartan [cytosol] -> Telmisartan [periplasm]

1087. Telmisartan diffusion extracellular to periplasm
   Telmisartan [extracellular space] <-> Telmisartan [periplasm]

1088. beta-glucuronidase reaction product export thiomethyl-conjugate-acetaminophen, periplasmatic
   thiomethyl-conjugate-acetaminophen [cytosol] -> thiomethyl-conjugate-acetaminophen [periplasm]

1089. thiomethyl-conjugate-acetaminophen diffusion extracellular to periplasm
   thiomethyl-conjugate-acetaminophen [extracellular space] <-> thiomethyl-conjugate-acetaminophen [periplasm]

1090. Trimethylamine N-oxide diffusion extracellular to periplasm
   Trimethylamine N-oxide [extracellular space] <-> Trimethylamine N-oxide [periplasm]

1091. trimethylamine diffusion extracellular to periplasm
   trimethylamine [extracellular space] <-> trimethylamine [periplasm]

1092. Tolcapone N-Acetyl Amino Glucuronide diffusion extracellular to periplasm
   Tolcapone N-Acetyl Amino Glucuronide [extracellular space] <-> Tolcapone N-Acetyl Amino Glucuronide [periplasm]

1093. Glucuronate transport in via proton symport Tolcapone N-Acetyl Amino Glucuronide, periplasmatic
   H+ [periplasm] + Tolcapone N-Acetyl Amino Glucuronide [periplasm] -> H+ [cytosol] + Tolcapone N-Acetyl Amino Glucuronide [cytosol]

1094. beta-glucuronidase reaction product export Tolcapone N-Acetyl Amino Metabolite, periplasmatic
   Tolcapone N-Acetyl Amino Metabolite [cytosol] -> Tolcapone N-Acetyl Amino Metabolite [periplasm]

1095. Tolcapone N-Acetyl Amino Metabolite diffusion extracellular to periplasm
   Tolcapone N-Acetyl Amino Metabolite [extracellular space] <-> Tolcapone N-Acetyl Amino Metabolite [periplasm]

1096. Tolcapone Amine Glucuronide diffusion extracellular to periplasm
   Tolcapone Amine Glucuronide [extracellular space] <-> Tolcapone Amine Glucuronide [periplasm]

1097. Glucuronate transport in via proton symport Tolcapone Amine Glucuronide, periplasmatic
   H+ [periplasm] + Tolcapone Amine Glucuronide [periplasm] -> H+ [cytosol] + Tolcapone Amine Glucuronide [cytosol]

1098. beta-glucuronidase reaction product export Tolcapone Amine Derivative, periplasmatic
   Tolcapone Amine Derivative [cytosol] -> Tolcapone Amine Derivative [periplasm]

1099. Tolcapone Amine Derivative diffusion extracellular to periplasm
   Tolcapone Amine Derivative [extracellular space] <-> Tolcapone Amine Derivative [periplasm]

1100. Tolcapone 3-Beta-D-Glucuronide diffusion extracellular to periplasm
   Tolcapone 3-Beta-D-Glucuronide [extracellular space] <-> Tolcapone 3-Beta-D-Glucuronide [periplasm]

1101. Glucuronate transport in via proton symport Tolcapone 3-Beta-D-Glucuronide, periplasmatic
   H+ [periplasm] + Tolcapone 3-Beta-D-Glucuronide [periplasm] -> H+ [cytosol] + Tolcapone 3-Beta-D-Glucuronide [cytosol]

1102. beta-glucuronidase reaction product export Tolcapone?Ñ?è, periplasmatic
   Tolcapone [cytosol] -> Tolcapone [periplasm]

1103. Tolcapone?Ñ?è diffusion extracellular to periplasm
   Tolcapone [extracellular space] <-> Tolcapone [periplasm]

1104. beta-glucuronidase reaction product export Tempol Hydroxylamine, periplasmatic
   Tempol Hydroxylamine [cytosol] -> Tempol Hydroxylamine [periplasm]

1105. Tempol Hydroxylamine diffusion extracellular to periplasm
   Tempol Hydroxylamine [extracellular space] <-> Tempol Hydroxylamine [periplasm]

1106. Tempol 1-O-Glucuronide And 4-O-Glucoside diffusion extracellular to periplasm
   Tempol 1-O-Glucuronide And 4-O-Glucoside [extracellular space] <-> Tempol 1-O-Glucuronide And 4-O-Glucoside [periplasm]

1107. Glucuronate transport in via proton symport Tempol 1-O-Glucuronide And 4-O-Glucoside, periplasmatic
   H+ [periplasm] + Tempol 1-O-Glucuronide And 4-O-Glucoside [periplasm] -> H+ [cytosol] + Tempol 1-O-Glucuronide And 4-O-Glucoside [cytosol]

1108. Tempol 4-O-Glucuronide diffusion extracellular to periplasm
   Tempol 4-O-Glucuronide [extracellular space] <-> Tempol 4-O-Glucuronide [periplasm]

1109. Glucuronate transport in via proton symport Tempol 4-O-Glucuronide, periplasmatic
   H+ [periplasm] + Tempol 4-O-Glucuronide [periplasm] -> H+ [cytosol] + Tempol 4-O-Glucuronide [cytosol]

1110. beta-glucuronidase reaction product export Tempol 4-O-Glucoside, periplasmatic
   Tempol 4-O-Glucoside [cytosol] -> Tempol 4-O-Glucoside [periplasm]

1111. Tempol 4-O-Glucoside diffusion extracellular to periplasm
   Tempol 4-O-Glucoside [extracellular space] <-> Tempol 4-O-Glucoside [periplasm]

1112. Trehalose diffusion extracellular to periplasm
   Trehalose [extracellular space] <-> Trehalose [periplasm]

1113. trehalose transport via PEP:Pyr PTS, periplasmatic, EC 2.7.1.69
   Phosphoenolpyruvate [cytosol] + Trehalose [periplasm] -> Pyruvate [cytosol] + alpha,alpha-Trehalose 6-phosphate [cytosol]

1114. L-tryptophan diffusion extracellular to periplasm
   L-tryptophan [extracellular space] <-> L-tryptophan [periplasm]

1115. L-tryptophan reversible transport via proton symport, periplasmatic
   H+ [periplasm] + L-tryptophan [periplasm] <-> H+ [cytosol] + L-tryptophan [cytosol]

1116. thiomethyl-sulphoxide-acetaminophen-glucuronide diffusion extracellular to periplasm
   thiomethyl-sulphoxide-acetaminophen-glucuronide [extracellular space] <-> thiomethyl-sulphoxide-acetaminophen-glucuronide [periplasm]

1117. Glucuronate transport in via proton symport thiomethyl-sulphoxide-acetaminophen-glucuronide, periplasmatic
   H+ [periplasm] + thiomethyl-sulphoxide-acetaminophen-glucuronide [periplasm] -> H+ [cytosol] + thiomethyl-sulphoxide-acetaminophen-glucuronide [cytosol]

1118. thiosulfate(2-) diffusion extracellular to periplasm
   thiosulfate(2-) [extracellular space] <-> thiosulfate(2-) [periplasm]

1119. thiosulfate transport via ABC system, periplasmatic, EC 3.6.3.25
   ATP [cytosol] + H2O [cytosol] + thiosulfate(2-) [periplasm] -> ADP [cytosol] + H+ [cytosol] + phosphate [cytosol] + thiosulfate(2-) [cytosol]

1120. tetradecanoate (n-C14:0) diffusion extracellular to periplasm
   tetradecanoate (n-C14:0) [extracellular space] <-> tetradecanoate (n-C14:0) [periplasm]

1121. Tetradecanoate transport via proton symport, periplasmatic
   H+ [periplasm] + tetradecanoate (n-C14:0) [periplasm] -> H+ [cytosol] + tetradecanoate (n-C14:0) [cytosol]

1122. L-tyrosine diffusion extracellular to periplasm
   L-tyrosine [extracellular space] <-> L-tyrosine [periplasm]

1123. L-tyrosine reversible transport via proton symport, periplasmatic
   H+ [periplasm] + L-tyrosine [periplasm] <-> H+ [cytosol] + L-tyrosine [cytosol]

1124. uracil diffusion extracellular to periplasm
   uracil [extracellular space] <-> uracil [periplasm]

1125. uracil transport in via proton symport, periplasmatic
   H+ [periplasm] + uracil [periplasm] -> H+ [cytosol] + uracil [cytosol]

1126. Uridine diffusion extracellular to periplasm
   Uridine [extracellular space] <-> Uridine [periplasm]

1127. Uridine Transport in via Proton Symport Reversible, periplasmatic
   H+ [periplasm] + Uridine [periplasm] <-> H+ [cytosol] + Uridine [cytosol]

1128. Uridine Transport in via Sodium Symport, periplasmatic
   Sodium [periplasm] + Uridine [periplasm] -> Sodium [cytosol] + Uridine [cytosol]

1129. L-valine diffusion extracellular to periplasm
   L-valine [extracellular space] <-> L-valine [periplasm]

1130. L-valine transport via ABC system, periplasmatic
   ATP [cytosol] + H2O [cytosol] + L-valine [periplasm] -> ADP [cytosol] + H+ [cytosol] + phosphate [cytosol] + L-valine [cytosol]

1131. L-valine reversible transport via proton symport, periplasmatic
   H+ [periplasm] + L-valine [periplasm] <-> H+ [cytosol] + L-valine [cytosol]

1132. Xanthine diffusion extracellular to periplasm
   Xanthine [extracellular space] <-> Xanthine [periplasm]

1133. xanthine transport in via proton symport, periplasmatic
   H+ [periplasm] + Xanthine [periplasm] -> H+ [cytosol] + Xanthine [cytosol]

1134. xanthosine diffusion extracellular to periplasm
   xanthosine [extracellular space] <-> xanthosine [periplasm]

1135. Xanthosine transport via proton symport (periplasm), periplasmatic
   H+ [periplasm] + xanthosine [periplasm] <-> H+ [cytosol] + xanthosine [cytosol]

1136. aldehydo-D-xylose diffusion extracellular to periplasm
   aldehydo-D-xylose [extracellular space] <-> aldehydo-D-xylose [periplasm]

1137. D-xylose transport via ABC system, periplasmatic
   ATP [cytosol] + H2O [cytosol] + aldehydo-D-xylose [periplasm] -> ADP [cytosol] + H+ [cytosol] + phosphate [cytosol] + aldehydo-D-xylose [cytosol]

1138. D-Xylose Reversible Transport, periplasmatic
   aldehydo-D-xylose [periplasm] <-> aldehydo-D-xylose [cytosol]

1139. Zinc diffusion extracellular to periplasm
   Zinc [extracellular space] <-> Zinc [periplasm]

1140. zinc transport via ABC system, periplasmatic, EC 3.6.3.5
   ATP [cytosol] + H2O [cytosol] + Zinc [periplasm] -> ADP [cytosol] + H+ [cytosol] + phosphate [cytosol] + Zinc [cytosol]